Phosphatidylethanolamine Biosynthesis PE(22:0/20:3(8Z,11Z,14Z)) (SMP0015651, PW016523)

Organism: Homo sapiens
Category: Metabolite Pathway / Metabolic

Reactions and transport
1. PC(22:0/20:3(8Z,11Z,14Z)) + L-Serine => PS(22:0/20:3(8Z,11Z,14Z)) + Choline; catalysed by Phosphatidylserine synthase 1 (PTDSS1); EC 2.7.8.-
2. PS(22:0/20:3(8Z,11Z,14Z)) => PE(22:0/20:3(8Z,11Z,14Z)) + Carbon dioxide; catalysed by Phosphatidylserine decarboxylase proenzyme (PISD)
3. Ethanolamine + Adenosine triphosphate => Adenosine diphosphate + Hydrogen Ion + O-Phosphoethanolamine; catalysed by Choline kinase alpha (CHKA); EC 2.7.1.82
4. Cytidine triphosphate + O-Phosphoethanolamine => CDP-Ethanolamine + Pyrophosphate; catalysed by Ethanolamine-phosphate cytidylyltransferase (PCYT2); EC 2.7.7.14
5. CDP-Ethanolamine + DG(22:0/20:3(8Z,11Z,14Z)/0:0) => Cytidine monophosphate + PE(22:0/20:3(8Z,11Z,14Z)); catalysed by Choline/ethanolaminephosphotransferase 1 (CEPT1)

Linked pathways
Phosphatidylcholine Biosynthesis via PC(22:0/20:3(8Z,11Z,14Z))

Proteins
Phosphatidylserine synthase 1 (PTDSS1, P48651); Phosphatidylserine decarboxylase proenzyme (PISD, Q9UG56); Ethanolamine-phosphate cytidylyltransferase (PCYT2, Q99447); Choline/ethanolaminephosphotransferase 1 (CEPT1, Q9Y6K0); Choline kinase alpha (CHKA, P35790)

Metabolites
Adenosine diphosphate; Adenosine triphosphate; CDP-Ethanolamine; Carbon dioxide; Choline; Cytidine monophosphate; Cytidine triphosphate; DG(22:0/20:3(8Z,11Z,14Z)/0:0); Ethanolamine; Hydrogen Ion; L-Serine; O-Phosphoethanolamine; PC(22:0/20:3(8Z,11Z,14Z)); PE(22:0/20:3(8Z,11Z,14Z)); PS(22:0/20:3(8Z,11Z,14Z)); Pyrophosphate

Description
Phosphatidylethanolamines (PE) are a class of phospholipids that incorporate a phosphoric acid headgroup into a diacylglycerol backbone. They are the second most abundant phospholipid in eukaryotic cell membranes, and contrary to phosphatidylcholine, it is concentrated with phosphatidylserine in the cell membrane's inner leaflet. In Homo sapiens, there exist two phosphatidylethanolamine biosynthesis pathways. In the visualization, all enzymes that are dark green in colour are membrane-localized. The first pathway synthesizes phosphatidylethanolamine from ethanolamine via the Kennedy pathway. First, the cytosol-localized enzyme choline/ethanolamine kinase catalyzes the conversion of choline into phosphocholine. Second, choline-phosphate cytidylyltransferase, localized to the endoplasmic reticulum membrane, catalyzes the conversion of phosphocholine to CDP-choline. Last, choline/ethanolaminephosphotransferase catalyzes phosphatidylcholine biosynthesis from CDP-choline. It requires either magnesium or manganese ions as cofactors. Phosphatidylethanolamine is also synthesized from phosphatidylserine at the mitochondrial inner membrane by phosphatidylserine decarboxylase. Phosphatidylserine, itself, is synthesized using a base-exchange reaction with phosphatidylcholine. This reaction is catalyzed by phosphatidylserine synthase which is located in the endoplasmic reticulum membrane.

References
PMID 22791820, PMID 10893425, PMID 19915674, PMID 1618328, PMID 16554811, PMID 15489334, PMID 9083101, PMID 14702039